Pathway: Nitrotoluene degradation - Agrobacterium pusense IRBG74
KEGG pathway rir00633
Organism: Agrobacterium pusense IRBG74 (Prokaryotes > Bacteria > Alphaproteobacteria > Agrobacterium)
Projected from a reference pathway through KEGG orthologs, so not all of it need apply to this organism.
Only part of this genome's gene assignments is listed here.
Class: Metabolism > Xenobiotics biodegradation and metabolism

[Reactions]
  Trinitrotoluene => 4-Hydroxylamino-2,6-dinitrotoluene. Trinitrotoluene + 2 NADPH + 2 H+ <=> 4-Hydroxylamino-2,6-dinitrotoluene + 2 NADP+ + H2O (R08014, EC 1.-.-.-). Catalysed by N-ethylmaleimide reductase: nemA (BN877_I2260).
  Trinitrotoluene => 4-Hydroxylamino-2,6-dinitrotoluene. Trinitrotoluene + 2 NADH + 2 H+ <=> 4-Hydroxylamino-2,6-dinitrotoluene + 2 NAD+ + H2O (R08017, EC 1.-.-.-). Catalysed by N-ethylmaleimide reductase: nemA.
  Trinitrotoluene => 2-Hydroxylamino-4,6-dinitrotoluene. Trinitrotoluene + 2 NADH + 2 H+ <=> 2-Hydroxylamino-4,6-dinitrotoluene + 2 NAD+ + H2O (R08042, EC 1.-.-.-). Catalysed by N-ethylmaleimide reductase: nemA.
